One subsystem of I48 (AGStecher/OMM12-Resource), a genome-scale metabolic model of Bacteroides caecimuris: 9 reactions and 1 gene.

1. (3R)-3-Hydroxyacyl-CoA:NADP+ oxidoreductase, EC 1.1.1.36
   NADP + (R)-3-Hydroxyacyl-CoA ⇌ H+ + NADPH + 3-Oxoacyl-CoA  (cytosol)
   Genes: QQR18857_1

2. 3_Hydroxybutyryl_CoA_reductase, EC 1.1.1.36
   NAD + M_3_Hydroxybutyryl_CoA ⇌ 2 H+ + NADH + Acetoacetyl-CoA  (cytosol)
   Genes: QQR18857_1

3. (R)-3-Hydroxybutanoyl-CoA:NADP+ oxidoreductase, EC 1.1.1.36
   H+ + NADPH + Acetoacetyl-CoA → NADP + (R)-3-Hydroxybutanoyl-CoA  (cytosol)
   Genes: QQR18857_1

4. (S)-3-Hydroxybutanoyl-CoA:NADP+ oxidoreductase, EC 1.1.1.36
   2 H+ + NADPH + Acetoacetyl-CoA → NADP + 3-Hydroxybutanoyl-CoA  (cytosol)
   Genes: QQR18857_1

5. (3R)-3-Hydroxyacyl-CoA:NADP+ oxidoreductase, EC 1.1.1.36
   H+ + NADPH + 3-Oxodecanoyl-CoA ⇌ NADP + (R)-Hydroxydecanoyl-CoA  (cytosol)
   Genes: QQR18857_1

6. (R)-Hydroxyacyl-CoA:NADP oxidoreductase, EC 1.1.1.36
   H+ + NADPH + 3-Oxododecanoyl-CoA ⇌ NADP + (R)-3-Hydroxydodecanoyl-CoA  (cytosol)
   Genes: QQR18857_1

7. (3R)-3-Hydroxyacyl-CoA:NADP+ oxidoreductase, EC 1.1.1.36
   H+ + NADPH + 3-Oxotetradecanoyl-CoA ⇌ NADP + (R)-3-hydroxytetradecanoyl-coa  (cytosol)
   Genes: QQR18857_1

8. (3R)-3-Hydroxyacyl-CoA:NADP+ oxidoreductase, EC 1.1.1.36
   H+ + NADPH + 3-Oxohexanoyl-CoA ⇌ NADP + (R)-Hydroxyhexanoyl-CoA  (cytosol)
   Genes: QQR18857_1

9. (3R)-3-Hydroxyacyl-CoA:NADP+ oxidoreductase, EC 1.1.1.36
   H+ + NADPH + 3-Oxooctanoyl-CoA ⇌ NADP + (R)-Hydroxyoctanoyl-CoA  (cytosol)
   Genes: QQR18857_1

Subsystem: PWY-8425